One subsystem of Methylococcus_capsulatus_Bath-GEM_v1.0 (xinlia/BuildGEM), a genome-scale metabolic model of Methylococcus capsulatus str. Bath: 9 reactions and 13 genes.
The model file names no subsystems; reactions are grouped by the subsystem or pathway that their identifiers have in BiGG, VMH, KEGG or MetaCyc, so a group may be only a fragment of its pathway.

1. Histidine decarboxylase, EC 4.1.1.22, 4.1.1.28
   H(+) + L-histidine zwitterion → CO(2) + histaminium  (cytosol)
   Genes: MCA_RS11300

2. Phosphoribosylpyrophosphate synthetase, EC 2.7.6.1
   ATP + D-ribose 5-phosphate → AMP + H(+) + 5-phosphoribosyl diphosphate  (cytosol)
   Genes: MCA_RS05175 or MCA_RS08445

3. ATP phosphoribosyltransferase, EC 2.4.2.17
   ATP + 5-phosphoribosyl diphosphate → diphosphate(3-) + 1-(5-phospho-D-ribosyl)-ATP  (cytosol)
   Genes: hisG or MCA_RS09685

4. Phosphoribosyl-ATP pyrophosphatase, EC 3.6.1.31
   H2O + 1-(5-phospho-D-ribosyl)-ATP → H(+) + diphosphate(3-) + 1-(5-phosphoribosyl)-5'-AMP  (cytosol)
   Genes: MCA_RS13710

5. Phosphoribosyl-AMP cyclohydrolase, EC 3.5.4.19
   H2O + 1-(5-phosphoribosyl)-5'-AMP → 1-(5-phospho-D-ribosyl)-5-[(5-phospho-D-ribosylamino)methylideneamino]imidazole-4-carboxamide(4-)  (cytosol)
   Genes: hisI

6. 1-(5-phosphoribosyl)-5-[(5-phosphoribosylamino)methylideneamino)imidazole-4-carboxamide isomerase, EC 5.3.1.16
   1-(5-phospho-D-ribosyl)-5-[(5-phospho-D-ribosylamino)methylideneamino]imidazole-4-carboxamide(4-) → 5-[(5-phospho-1-deoxy-D-ribulos-1-ylimino)methylamino]-1-(5-phospho-D-ribosyl)imidazole-4-carboxamide  (cytosol)
   Genes: hisA or MCA_RS14035

7. Imidazole-glycerol-3-phosphate synthase, EC 2.4.2.-, 4.1.3.-, 4.3.2.
   L-glutamine zwitterion + 5-[(5-phospho-1-deoxy-D-ribulos-1-ylimino)methylamino]-1-(5-phospho-D-ribosyl)imidazole-4-carboxamide → 5-amino-1-(5-phospho-D-ribosyl)imidazole-4-carboxamide(2-) + D-erythro-1-(imidazol-4-yl)glycerol 3-phosphate(2-) + L-glutamate + H(+)  (cytosol)
   Genes: hisF or hisH

8. Imidazoleglycerol-phosphate dehydratase, EC 4.2.1.19
   D-erythro-1-(imidazol-4-yl)glycerol 3-phosphate(2-) → H2O + 3-(imidazol-4-yl)-2-oxopropyl phosphate(2-)  (cytosol)
   Genes: hisB

9. Histidinol-phosphate transaminase, EC 2.6.1.9
   L-glutamate + 3-(imidazol-4-yl)-2-oxopropyl phosphate(2-) → 2-oxoglutarate + L-histidinol phosphate(1-)  (cytosol)
   Genes: hisC or hisC

Subsystem: Histidine metabolism